Methionine and cysteine metabolism in Escherichia coli PA34
Subsystem of AGORA2 Escherichia coli PA34, a genome-scale metabolic model of Escherichia coli PA34, version 2.01. It holds 20 reactions and 22 genes.

reaction | equation | compartment | EC | gene rule | PMID
Methyltransferase | 5 Methyltetrahydropteroyltri L glutamate + S-Adenosyl-L-homocysteine + H+ ⇌ S-Adenosyl-L-methionine + Tetrahydropteroyltri L glutamate | cytosol | 2.1.1.- | BD44_RS02545 | -
S-adenosylhomocysteine nucleosidase reversible | S-Adenosyl-L-homocysteine + H2O ⇌ Adenine + S-Ribosyl-L-homocysteine | cytosol | 3.2.2.9 | BD44_RS23495 and BD44_RS23495 | -
S-ribosylhomocysteine cleavage enzyme | S-Ribosyl-L-homocysteine → 4,5-dihydroxy-2,3-pentanedione + L-homocysteine | cytosol | 4.4.1.21 | BD44_RS08425 | -
Cystathionine Beta-Synthase | L-homocysteine + L-serine → L-cystathionine + H2O | cytosol | 4.2.1.22 | 1005505.3.3308_5.peg or 1005505.3.3315_7.peg | -
cystathionine b-lyase | L-cystathionine + H2O → L-homocysteine + Ammonium + Pyruvate | cytosol | 4.4.1.8 | BD44_RS06780 | -
Methionine Synthase | 5-Methyltetrahydrofolate + L-homocysteine → H+ + L-methionine + 5,6,7,8-Tetrahydrofolate | cytosol | 2.1.1.13 | 1005505.3.5067.peg | -
Methionine Adenosyltransferase | ATP + H2O + L-methionine → S-Adenosyl-L-methionine + phosphate + Diphosphate | cytosol | 2.5.1.6 | BD44_RS07090 | -
L-methionine-S-oxide reductase, reversible | L-Methionine Sulfoxide + Reduced thioredoxin ⇌ H2O + L-methionine + Oxidized thioredoxin | cytosol | 1.8.4.13, 1.8.4.14 | BD44_RS00550 | -
cysteine synthase (Thiosulfate) | O-Acetyl-L-serine + Reduced thioredoxin + thiosulfate(2-) ⇌ Acetate + L-cysteine + H+ + Sulfite + Oxidized thioredoxin | cytosol | 2.5.1.47 | BD44_RS09580 | -
Cysteine Desulfhydrase | L-cysteine + H2O → Hydrogen sulfide + Ammonium + Pyruvate | cytosol | 4.4.1.1 | BD44_RS06780 | -
cysteine synthase | O-Acetyl-L-serine + Hydrogen sulfide → Acetate + L-cysteine + H+ | cytosol | 2.5.1.47 | 1005505.3.3308_5.peg or 1005505.3.3315_7.peg | -
O-Acetyl-L-homoserine succinate-lyase (adding cysteine) | O-Acetyl-L-homoserine + L-cysteine → Acetate + L-cystathionine + H+ | cytosol | 2.5.1.48 | 1005505.3.4996.peg | -
O-succinylhomoserine lyase reversible | L-cysteine + O-Succinyl-L-homoserine ⇌ L-cystathionine + H+ + Succinate | cytosol | 4.2.99.9 | BD44_RS01995 | -
O-succinylhomoserine lyase (elimination), reversible | H2O + O-Succinyl-L-homoserine ⇌ 2-Oxobutanoate + H+ + Ammonium + Succinate | cytosol | 4.2.99.9 | BD44_RS01995 | -
5 methyltetrahydropteroyltriglutamate homocysteine S methyltransferase | 5 Methyltetrahydropteroyltri L glutamate + L-homocysteine → L-methionine + Tetrahydropteroyltri L glutamate | cytosol | 2.1.1.14 | 1005505.3.4876_18.peg | -
homoserine O-succinyltransferase | L-homoserine + Succinyl-CoA → CoA + O-Succinyl-L-homoserine | cytosol | 2.3.1.46 | 1005505.3.5061.peg | -
RE3009C | Phosphoadenosine phosphosulfate + Reduced thioredoxin → 2 H+ + adenosine 3,5-bismonophosphate(4-) + Sulfite + Oxidized thioredoxin | cytosol | - | BD44_RS08070 and unknown gene | -
Serine acetyltransferase (EC 2.3.1.30) | Acetyl-CoA + L-serine → O-Acetyl-L-serine + CoA | cytosol | 2.3.1.30 | 1005505.3.2590_1.peg or 1005505.3.4581_1.peg or 1005505.3.532_4.peg | -
2-keto-4-methylthiobutyrate transamination | 2-keto-4-methylthiobutyrate + L-glutamate → 2-Oxoglutarate + L-methionine | cytosol | 2.6.1.5, 2.6.1.57 | BD44_RS21220 | -
L-Serine Ammonia-Lyase Ec:4.3.1.17 | L-serine → Ammonium + Pyruvate | cytosol | 4.3.1.17 | (BD44_RS07880 or BD44_RS06285 or BD44_RS13440) and (BD44_RS07880 or BD44_RS13440 or BD44_RS06285) | -

Genes: BD44_RS02545, BD44_RS23495, BD44_RS06780, 1005505.3.3308_5.peg, 1005505.3.3315_7.peg, BD44_RS09580, 1005505.3.5061.peg, BD44_RS07090, 1005505.3.4996.peg, 1005505.3.5067.peg, BD44_RS00550, 1005505.3.4876_18.peg, BD44_RS08070, BD44_RS08425, 1005505.3.2590_1.peg, 1005505.3.4581_1.peg, 1005505.3.532_4.peg, BD44_RS01995, BD44_RS21220, BD44_RS07880, BD44_RS06285, BD44_RS13440